bja00500 in an organism or community that the file does not name
Subsystem of Combined_mass_charge_balanced_model (diCenzo-Lab/011_2023_Soybean_FBA), a genome-scale metabolic model of an organism or community that the file does not name. It holds 3 reactions and 1 gene.
The model file names no subsystems; reactions are grouped by the subsystem or pathway that their identifiers have in BiGG, VMH, KEGG or MetaCyc, so a group may be only a fragment of its pathway.

1. Bacteroid_FFSD
   Bacteroid_MNXM1004 + Bacteroid_MNXM2 → Bacteroid_MNXM167 + Bacteroid_MNXM9  (cytosol)

2. Bacteroid_SAGH
   Bacteroid_MNXM167 + Bacteroid_MNXM2 → Bacteroid_MNXM1542 + Bacteroid_glc_A  (cytosol)
   Genes: Bacteroid_blr0901

3. Bacteroid_MALT
   Bacteroid_MNXM165 + Bacteroid_MNXM2 → 2 Bacteroid_glc_A  (cytosol)
   Genes: Bacteroid_blr0901